Lactobacillus helveticus strain D76 (Tjmoutinho/Lactobacillus): genome-scale metabolic model of Lactobacillus helveticus
File 1587.42.xml in the GitHub repository Tjmoutinho/Lactobacillus.

The model has 961 reactions, 1048 metabolites and 445 genes. Metabolites by compartment: cytosol 957, extracellular 91.
The model file names no subsystems; reactions are grouped by the subsystem or pathway that their identifiers have in BiGG, VMH, KEGG or MetaCyc, so a group may be only a fragment of its pathway.

Subsystems (reactions, genes):
- Reactions with no subsystem: 271, 193
- Transport: 93, 48
- Exchange and demand reactions: 92, 0
- Purine metabolism: 48, 42
- Pyrimidine metabolism: 43, 38
- Porphyrin and chlorophyll metabolism: 24, 1
- Fatty acid biosynthesis: 18, 4
- Glycolysis / Gluconeogenesis: 16, 27
- Glycine, serine and threonine metabolism: 15, 15
- Folate biosynthesis: 12, 7
- Galactose metabolism: 12, 12
- Amino sugar and nucleotide sugar metabolism: 12, 10
- Pentose phosphate pathway: 12, 12
- Cysteine and methionine metabolism: 11, 13
- Pantothenate and CoA biosynthesis: 11, 6
- Nicotinate and nicotinamide metabolism: 10, 10
- Glycerophospholipid metabolism: 9, 10
- Arginine and proline metabolism: 9, 12
- One carbon pool by folate: 9, 9
- Terpenoid backbone biosynthesis: 9, 8
- Alanine, aspartate and glutamate metabolism: 8, 7
- Peptidoglycan biosynthesis: 7, 4
- Starch and sucrose metabolism: 7, 5
- Lysine biosynthesis: 7, 4
- Pyruvate metabolism: 7, 8
- Naphthalene degradation: 7, 3
- Ubiquinone and other terpenoid-quinone biosynthesis: 7, 1
- Propanoate metabolism: 6, 8
- Tryptophan metabolism: 6, 3
- Vitamin B6 metabolism: 6, 3
- Fatty acid elongation: 6, 1
- Fructose and mannose metabolism: 6, 6
- Anthocyanin biosynthesis: 6, 1
- Pentose and glucuronate interconversions: 6, 7
- Histidine metabolism: 6, 6
- Thiamine metabolism: 6, 7
- Sphingolipid metabolism: 4, 3
- Primary bile acid biosynthesis: 4, 1
- Atrazine degradation: 4, 3
- Retinol metabolism: 4, 3
- Valine, leucine and isoleucine degradation: 4, 2
- Phenylalanine metabolism: 3, 3
- Geraniol degradation: 3, 1
- Glyoxylate and dicarboxylate metabolism: 3, 5
- Chloroalkane and chloroalkene degradation: 3, 3
- Drug metabolism - cytochrome P450: 3, 2
- Glutathione metabolism: 3, 3
- Tyrosine metabolism: 3, 3
- D-Glutamine and D-glutamate metabolism: 3, 3
- Limonene and pinene degradation: 2, 1
- Methane metabolism: 2, 4
- Taurine and hypotaurine metabolism: 2, 3
- Fatty Acid Degradation: 2, 3
- Steroid biosynthesis: 2, 1
- Riboflavin metabolism: 2, 1
- Carbon fixation in photosynthetic organisms: 2, 2
- Ether lipid metabolism: 2, 1
- superpathway of chorismate metabolism: 2, 2
- Polycyclic aromatic hydrocarbon degradation: 2, 1
- D-Alanine metabolism: 2, 2
- Carotenoid biosynthesis: 2, 3
- Glycerolipid metabolism: 2, 5
- Glycosphingolipid biosynthesis - ganglio series: 2, 2
- Benzoate degradation: 2, 3
- Zeatin biosynthesis: 2, 1
- Drug metabolism - other enzymes: 2, 3
- S-adenosyl-L-methionine cycle I: 1, 1
- (aminomethyl)phosphonate degradation: 1, 1
- beta-Alanine metabolism: 1, 1
- Phosphonate and phosphinate metabolism: 1, 1
- pyruvate fermentation to opines: 1, 1
- L-proline biosynthesis II (from arginine): 1, 3
- poly(ribitol phosphate) wall teichoic acid biosynthesis I (B. subtilis): 1, 1
- fructan biosynthesis: 1, 2
- glycerol degradation I: 1, 1
- citrate lyase activation: 1, 1
- Clavulanic acid biosynthesis: 1, 1
- Aminobenzoate degradation: 1, 1
- Synthesis and degradation of ketone bodies: 1, 1
- Phenylalanine, tyrosine and tryptophan biosynthesis: 1, 1
- succinoglycan biosynthesis: 1, 2
- Lysine degradation: 1, 0
- Flavone and flavonol biosynthesis: 1, 1
- Butanoate metabolism: 1, 1
- Streptomycin biosynthesis: 1, 2
- rubber biosynthesis: 1, 1
- Nitrogen metabolism: 1, 1
- sophoraflavanone G biosynthesis: 1, 1
- glycerol degradation V: 1, 2
- heterolactic fermentation: 1, 1
- ATP biosynthesis: 1, 5
- Citrate cycle (TCA cycle): 1, 1
- Lipopolysaccharide biosynthesis: 1, 1
- superpathway of methylglyoxal degradation: 1, 1
- lactose degradation II: 1, 1
- Cyanoamino acid metabolism: 1, 1
- Metabolism of xenobiotics by cytochrome P450: 1, 2
- Ascorbate and aldarate metabolism: 1, 1
- L-methionine salvage from L-homocysteine: 1, 1
- L-lysine biosynthesis V: 1, 1
- Styrene degradation: 1, 1
- C5-Branched dibasic acid metabolism: 1, 1
- sedoheptulose bisphosphate bypass: 1, 3
- pentose phosphate pathway (oxidative branch) I: 1, 1
- 2'-deoxymugineic acid phytosiderophore biosynthesis: 1, 1
- superpathway of pentose and pentitol degradation: 1, 5
- L-leucine degradation I: 1, 0
- L-isoleucine degradation I: 1, 0
- enterobacterial common antigen biosynthesis: 1, 0

Biomass reaction GramPositiveBiomass auto biomass: 41.2914 ATP + 0.00793966 NAD + 0.00793966 NADP + 0.00793966 CoA + 0.00793966 FAD + 0.00793966 Pyridoxal phosphate + 0.00793966 S-Adenosyl-L-methionine + 0.261005 L-Glutamate + 0.00793966 Heme + 0.00793966 Mn2+ + 0.409331 Glycine + 0.00793966 Zn2+ + 0.267561 L-Alanine + 0.0424026 GTP + 0.323695 L-Lysine + 0.148326 L-Aspartate + 0.00793966 GSH + 0.00793966 Sulfate + 0.193398 L-Arginine + 0.0261242 CTP + 0.261005 L-Glutamine + 0.216753 L-Serine + 0.00793966 TPP + 0.00793966 Cu2+ + 0.113498 L-Methionine + 0.0282247 UTP + 0.00793966 Ca2+ + 0.0544956 L-Tryptophan + 0.176189 L-Phenylalanine + 41.257 H+ + 0.11104 L-Tyrosine + 0.056954 L-Cysteine + 0.00793966 Tetrahydrofolate + 0.00793966 Cl- + 0.34746 L-Leucine + 0.0169217 dATP + 0.00793966 Putrescine + 0.0819482 L-Histidine + 0.161028 L-Proline + 0.148326 L-Asparagine + 0.00793966 Co2+ + 0.307716 L-Valine + 0.186842 L-Threonine + 0.00793966 Calomide + 0.00793966 10-Formyltetrahydrofolate + 0.00793966 K+ + 0.00793966 Riboflavin + 0.00995524 dGTP + 0.00793966 Mg + 0.00793966 Spermidine + 0.270429 L-Isoleucine + 0.00793966 5-Methyltetrahydrofolate + 0.00995524 dCTP + 0.0169217 TTP + 0.00793966 Siroheme + 0.00180606 Bactoprenyl diphosphate + 0.00793966 Fe2+ + 0.00793966 fe3 + 0.00180606 tcam + 0.00793966 ACP + 0.00793966 2-Demethylmenaquinone 8 + 0.00793966 Menaquinone 8 + 0.00858713 phosphatidylethanolamine dioctadecanoyl + 0.00858713 Phosphatidylglycerol dioctadecanoyl + 0.00793966 Ubiquinone-8 + 0.00180606 Peptidoglycan polymer (n subunits) + 0.00180606 glycerol teichoic acid (n=45), linked, unsubstituted + 0.00180606 glycerol teichoic acid (n=45), linked, D-ala substituted + 0.00180606 glycerol teichoic acid (n=45), linked, glucose substituted + 0.00858713 Diisoheptadecanoylphosphatidylethanolamine + 0.00858713 Dianteisoheptadecanoylphosphatidylethanolamine + 0.00858713 Diisoheptadecanoylphosphatidylglycerol + 0.00858713 Dianteisoheptadecanoylphosphatidylglycerol + 0.00180606 Stearoyllipoteichoic acid (n=24), linked, unsubstituted + 0.00180606 Isoheptadecanoyllipoteichoic acid (n=24), linked, unsubstituted + 0.00180606 Anteisoheptadecanoyllipoteichoic acid (n=24), linked, unsubstituted + 0.00180606 Stearoyllipoteichoic acid (n=24), linked, glucose substituted + 0.00180606 Isoheptadecanoyllipoteichoic acid (n=24), linked, glucose substituted + 0.00180606 Anteisoheptadecanoyllipoteichoic acid (n=24), linked, glucose substituted + 0.00180606 Stearoyllipoteichoic acid (n=24), linked, N-acetyl-D-glucosamine + 0.00180606 Isoheptadecanoyllipoteichoic acid (n=24), linked, N-acetyl-D-glucosamine + 0.00180606 Anteisoheptadecanoyllipoteichoic acid (n=24), linked, N-acetyl-D-glucosamine + 0.00180606 Stearoyllipoteichoic acid (n=24), linked, D-alanine substituted + 0.00180606 Isoheptadecanoyllipoteichoic acid (n=24), linked, D-alanine substituted + 0.00180606 Anteisoheptadecanoyllipoteichoic acid (n=24), linked, D-alanine substituted + 0.00858713 Stearoylcardiolipin (B. subtilis) + 0.00858713 Isoheptadecanoylcardiolipin (B. subtilis) + 0.00858713 Anteisoheptadecanoylcardiolipin (B. subtilis) + Protein biosynthesis + DNA replication + RNA transcription => 45.354 H2O + 41.257 ADP + 41.2491 Phosphate + 0.1849 PPi + 0.00793966 Dimethylbenzimidazole + 0.00793966 Cobinamide + Biomass + 0.00793966 apo-ACP + 0.00722423 Peptidoglycan polymer (n-1 subunits)